Pathway: Glycerolipid metabolism - Chlamydia muridarum Nigg 2 MCR
KEGG pathway cmn00561
Organism: Chlamydia muridarum Nigg 2 MCR (Prokaryotes > Bacteria > Chlamydiota > Chlamydia)
Derived from the reference map by orthology, which does not show that the pathway is active here.
Class: Metabolism > Lipid metabolism

## Triacylglycerol biosynthesis (module M00089, partly present)
Step 1: sn-Glycerol 3-phosphate => 1-Acyl-sn-glycerol 3-phosphate. sn-Glycerol 3-phosphate + Acyl-CoA <=> 1-Acyl-sn-glycerol 3-phosphate + CoA (R00851, EC 2.3.1.15). Catalysed by glycerol-3-phosphate O-acyltransferase: BB17_01030.
Step 2: 1-Acyl-sn-glycerol 3-phosphate => Phosphatidate. Phosphatidate + CoA <=> 1-Acyl-sn-glycerol 3-phosphate + Acyl-CoA (R02241, EC 2.3.1.51). Catalysed by 1-acyl-sn-glycerol-3-phosphate acyltransferase: BB17_00855, BB17_03935.
Step 3: Phosphatidate => 1,2-Diacyl-sn-glycerol. Reaction R02239. No gene is listed for this step.
Step 4: 1,2-Diacyl-sn-glycerol => Triacylglycerol. Reaction R02251. No gene is listed for this step.

## Further reactions
* Acyl-[acyl-carrier protein] => Acyl phosphate. Acyl-[acyl-carrier protein] + Orthophosphate <=> Acyl phosphate + Acyl-carrier protein (R12240, EC 2.3.1.274). Catalysed by phosphate acyltransferase: BB17_01055.
